# Cardiolipin Biosynthesis CL(8:0/12:0/18:2(9Z,11Z)/21:0) (SMP0227162)

Organism: Homo sapiens
Category: Metabolite Pathway / Metabolic

## Description
Cardiolipin (CL) is an important component of the inner mitochondrial membrane where it constitutes about 20% of the total lipid composition. It is essential for the optimal function of numerous enzymes that are involved in mitochondrial energy metabolism (Wikipedia). Cardiolipin biosynthesis occurs mainly in the mitochondria, but there also exists an alternative synthesis route for CDP-diacylglycerol that takes place in the endoplasmic reticulum. This second route may supplement this pathway. All membrane-localized enzymes are coloured dark green in the image. First, dihydroxyacetone phosphate (or glycerone phosphate) from glycolysis is used by the cytosolic enzyme glycerol-3-phosphate dehydrogenase [NAD(+)] to synthesize sn-glycerol 3-phosphate. Second, the mitochondrial outer membrane enzyme glycerol-3-phosphate acyltransferase esterifies an acyl-group to the sn-1 position of sn-glycerol 3-phosphate to form 1-acyl-sn-glycerol 3-phosphate (lysophosphatidic acid or LPA). Third, the enzyme 1-acyl-sn-glycerol-3-phosphate acyltransferase converts LPA into phosphatidic acid (PA or 1,2-diacyl-sn-glycerol 3-phosphate) by esterifying an acyl-group to the sn-2 position of the glycerol backbone. PA is then transferred to the inner mitochondrial membrane to continue cardiolipin synthesis. Fourth, magnesium-dependent phosphatidate cytidylyltransferase catalyzes the conversion of PA into CDP-diacylglycerol. Fifth, CDP-diacylglycerol--glycerol-3-phosphate 3-phosphatidyltransferase synthesizes phosphatidylglycerophosphate (PGP). Sixth, phosphatidylglycerophosphatase and protein-tyrosine phosphatase dephosphorylates PGP to form phosphatidylglycerol (PG). Last, cardiolipin synthase catalyzes the synthesis of cardiolipin by transferring a phosphatidyl group from a second CDP-diacylglycerol to PG. It requires a divalent metal cation cofactor.

## References
PMID 16678169, PMID 21173190, PMID 22409430, PMID 16460752, PMID 24549054, PMID 7772607, PMID 14702039, PMID 17974005